E. coli MG1655 (complicatedZ/CGP): Ubiquinone and other terpenoid-quinone biosynthesis
Organism: an organism or community that the file does not name
17 reactions and 18 genes.
The model file names no subsystems; reactions are grouped by the subsystem or pathway that their identifiers have in BiGG, VMH, KEGG or MetaCyc, so a group may be only a fragment of its pathway.

1. L-Tyrosine:2-oxoglutarate aminotransferase, EC 2.6.1.1, 2.6.1.5, 2.6.1.57
   2-Oxoglutarate + L-Tyrosine ⇌ L-Glutamate + p-hydroxyphenylpyruvate  (cytosol)
   Genes: JFOAJCFA_04280 or JFOAJCFA_04280 or JFOAJCFA_00990 or JFOAJCFA_02130

2. chorismate pyruvate-lyase (4-hydroxybenzoate-forming), EC 4.1.3.40
   Chorismate → Pyruvate + 4-Hydroxybenzoate  (cytosol)
   Genes: JFOAJCFA_04265

3. solanesyl-diphosphate:4-hydroxybenzoate nonaprenyltransferase, EC 2.5.1.39
   4-Hydroxybenzoate + Solanesyl diphosphate → PPi + H+ + Nonaprenyl-4-hydroxybenzoate  (cytosol)
   Genes: JFOAJCFA_04266

4. all-trans-octaprenyl-diphosphate:4-hydroxybenzoate 3-octaprenyltransferase, EC 2.5.1.-, 2.5.1.39
   4-Hydroxybenzoate + Farnesylfarnesylgeraniol → PPi + H+ + 3-Octaprenyl-4-hydroxybenzoate  (cytosol)
   Genes: JFOAJCFA_04266

5. 3-octaprenyl-4-hydroxybenzoate carboxy-lyase, EC 4.1.1.-
   H+ + 3-Octaprenyl-4-hydroxybenzoate → CO2 + 2-Octaprenylphenol  (cytosol)
   Genes: JFOAJCFA_04035

6. rxn03394, EC 1.14.13.-
   NADPH + O2 + H+ + 2-Octaprenylphenol → H2O + NADP + 2-Octaprenyl-6-hydroxyphenol  (cytosol)
   Genes: JFOAJCFA_03064

7. S-adenosyl-L-methionine:3-(all-trans-octaprenyl)benzene-1,2-diol 2-O-methyltransferase, EC 2.1.1.222
   S-Adenosyl-L-methionine + 2-Octaprenyl-6-hydroxyphenol ⇌ S-Adenosyl-homocysteine + H+ + 2-Octaprenyl-6-methoxyphenol  (cytosol)
   Genes: JFOAJCFA_02363 or JFOAJCFA_02363

8. 3-demethylubiquinone-9 3-o-methyltransferase, EC 2.1.1.64
   S-Adenosyl-L-methionine + 2-Octaprenyl-3-methyl-5-hydroxy-6-methoxy-1,4-benzoquinone ⇌ S-Adenosyl-homocysteine + H+ + Ubiquinone-8  (cytosol)
   Genes: JFOAJCFA_02363 or JFOAJCFA_02363

9. rxn03396, EC 1.14.13.-
   NADPH + O2 + 2-Octaprenyl-6-methoxyphenol → H2O + NADP + H+ + 2-Octaprenyl-6-methoxy-1,4-benzoquinone  (cytosol)
   Genes: JFOAJCFA_03065

10. rxn03397_c0, EC 2.1.1.201
   S-Adenosyl-L-methionine + 2-Octaprenyl-6-methoxy-1,4-benzoquinone → S-Adenosyl-homocysteine + H+ + 2-Octaprenyl-3-methyl-6-methoxy-1,4-benzoquinone  (cytosol)
   Genes: JFOAJCFA_04027

11. 2-Octaprenyl-3-methyl-6-methoxy-1,4-benzoquinone ,NADPH2:oxygen oxidoreductase, EC 1.14.13.-
   NADPH + O2 + H+ + 2-Octaprenyl-3-methyl-6-methoxy-1,4-benzoquinone → H2O + NADP + 2-Octaprenyl-3-methyl-5-hydroxy-6-methoxy-1,4-benzoquinone  (cytosol)
   Genes: JFOAJCFA_00713

12. Chorismate hydroxymutase, EC 5.4.4.2, 5.4.99.6
   Chorismate ⇌ Isochorismate  (cytosol)
   Genes: JFOAJCFA_00640 or JFOAJCFA_00640 or JFOAJCFA_02399 or JFOAJCFA_00640 or JFOAJCFA_02399

13. 2-succinyl-5-enolpyruvyl-6-hydroxy-3-cyclohexene-1-carboxylate synthase, EC 2.2.1.9
   2-Oxoglutarate + H+ + Isochorismate → CO2 + 2-Succinyl-5-enolpyruvyl-6-hydroxy-3-cyclohexene-1-carboxylate  (cytosol)
   Genes: JFOAJCFA_02398

14. 2-succinyl-6-hydroxy-2,4-cyclohexadiene-1-carboxylate synthase, EC 4.2.99.20
   2-Succinyl-5-enolpyruvyl-6-hydroxy-3-cyclohexene-1-carboxylate → Pyruvate + SHCHC  (cytosol)
   Genes: JFOAJCFA_02397

15. (1R,6R)-6-hydroxy-2-succinylcyclohexa-2,4-diene-1-carboxylate hydrolyase (2-succinylbenzoate-forming), EC 4.2.1.113
   SHCHC → H2O + Succinylbenzoate  (cytosol)
   Genes: JFOAJCFA_02395

16. O-Succinylbenzoate:CoA ligase (AMP-forming), EC 6.2.1.26
   ATP + CoA + Succinylbenzoate → PPi + AMP + H+ + Succinylbenzoyl-CoA  (cytosol)
   Genes: JFOAJCFA_02394

17. 4-(2-carboxyphenyl)-4-oxobutanoyl-CoA dehydratase (cyclizing), EC 4.1.3.36
   H+ + Succinylbenzoyl-CoA → H2O + 1,4-Dihydroxy-2-naphthoyl-CoA  (cytosol)
   Genes: JFOAJCFA_02396